Cysteine and methionine metabolism - Pseudoalteromonas sp. CF6-2
KEGG pathway pscf00270
Organism: Pseudoalteromonas sp. CF6-2 (Prokaryotes > Bacteria > other Gammaproteobacteria > Pseudoalteromonas)
Derived from the reference map by orthology, which does not show that the pathway is active here.
Only part of this genome's gene assignments is listed here.
Class: Metabolism > Amino acid metabolism

[Cysteine biosynthesis, serine => cysteine (module M00021, complete in this genome)]
Step 1: L-Serine <=> O-Acetyl-L-serine. L-Serine + Acetyl-CoA <=> O-Acetyl-L-serine + CoA (R00586, EC 2.3.1.30). Catalysed by serine O-acetyltransferase: cysE (L3Q70_12750).
Step 2: O-Acetyl-L-serine + Hydrogen sulfide => L-Cysteine. O-Acetyl-L-serine + Hydrogen sulfide <=> L-Cysteine + Acetate (R00897, EC 2.5.1.47). Catalysed by cysteine synthase: cysK (L3Q70_06875).

[Methionine biosynthesis, aspartate => homoserine => methionine (module M00017, partly present)]
Step 1: L-Aspartate => 4-Phospho-L-aspartate. ATP + L-Aspartate <=> ADP + 4-Phospho-L-aspartate (R00480, EC 2.7.2.4). Catalysed by aspartate kinase: lysC (L3Q70_09885), L3Q70_12440; bifunctional aspartokinase / homoserine dehydrogenase 1: thrA (L3Q70_03585).
Step 2: 4-Phospho-L-aspartate => L-Aspartate 4-semialdehyde. Reaction R02291.
Step 3: L-Aspartate 4-semialdehyde <=> L-Homoserine. L-Homoserine + NAD+ <=> L-Aspartate 4-semialdehyde + NADH + H+ (R01773, EC 1.1.1.3). Catalysed by bifunctional aspartokinase / homoserine dehydrogenase 1: thrA. Alternatively: L-Homoserine + NADP+ <=> L-Aspartate 4-semialdehyde + NADPH + H+ (R01775, EC 1.1.1.3). Catalysed by bifunctional aspartokinase / homoserine dehydrogenase 1: thrA.
Step 4: L-Homoserine <=> O-Succinyl-L-homoserine. Succinyl-CoA + L-Homoserine <=> CoA + O-Succinyl-L-homoserine (R01777, EC 2.3.1.46). Catalysed by homoserine O-acetyltransferase/O-succinyltransferase: L3Q70_16105; homoserine O-succinyltransferase/O-acetyltransferase: metA (L3Q70_04025).
Step 5: O-Succinyl-L-homoserine => L-Cystathionine. O-Succinyl-L-homoserine + L-Cysteine <=> L-Cystathionine + Succinate (R03260, EC 2.5.1.48). Catalysed by cystathionine gamma-synthase: metB (L3Q70_01980).
Step 6: From the product of step 3: L-Homoserine => O-Phospho-L-homoserine. ATP + L-Homoserine <=> ADP + O-Phospho-L-homoserine (R01771, EC 2.7.1.39). Catalysed by homoserine kinase: thrB (L3Q70_03590).
Step 7: O-Phospho-L-homoserine => L-Cystathionine. Reaction R13363.
Step 8: L-Cystathionine => L-Homocysteine. Reaction R01286.
Step 9: L-Homocysteine => L-Methionine. 5-Methyltetrahydrofolate + L-Homocysteine <=> Tetrahydrofolate + L-Methionine (R00946, EC 2.1.1.13). Catalysed by 5-methyltetrahydrofolate--homocysteine methyltransferase: metH (L3Q70_04035).

[Further reactions]
L-Methionine => S-Adenosyl-L-methionine. Orthophosphate + Diphosphate + S-Adenosyl-L-methionine <=> ATP + L-Methionine + H2O (R00177, EC 2.5.1.6). Catalysed by S-adenosylmethionine synthetase: metK (L3Q70_13180).
S-Adenosyl-L-methionine => S-Adenosylmethioninamine. S-Adenosyl-L-methionine + H+ <=> S-Adenosylmethioninamine + CO2 (R00178, EC 4.1.1.50). Catalysed by S-adenosylmethionine decarboxylase: speD (L3Q70_01140).
5'-Methylthioadenosine => 5-Methylthio-D-ribose. 5'-Methylthioadenosine + H2O <=> Adenine + 5-Methylthio-D-ribose (R01401, EC 3.2.2.9). Catalysed by adenosylhomocysteine nucleosidase: mtnN (L3Q70_04290).
5-Methylthio-D-ribose => S-Methyl-5-thio-D-ribose 1-phosphate. ATP + 5-Methylthio-D-ribose <=> ADP + S-Methyl-5-thio-D-ribose 1-phosphate (R04143, EC 2.7.1.100). Catalysed by 5-methylthioribose kinase: mtnK (L3Q70_15985).
S-Methyl-5-thio-D-ribose 1-phosphate <=> S-Methyl-5-thio-D-ribulose 1-phosphate (R04420, EC 5.3.1.23). Catalysed by methylthioribose-1-phosphate isomerase: mtnA (L3Q70_15980).
2,3-Diketo-5-methylthiopentyl-1-phosphate => 1,2-Dihydroxy-5-(methylthio)pent-1-en-3-one. 2,3-Diketo-5-methylthiopentyl-1-phosphate + H2O <=> 1,2-Dihydroxy-5-(methylthio)pent-1-en-3-one + Orthophosphate (R07395, EC 3.1.3.77). Catalysed by enolase-phosphatase E1: mtnC (L3Q70_15965).
S-Adenosyl-L-homocysteine => S-Ribosyl-L-homocysteine. S-Adenosyl-L-homocysteine + H2O <=> S-Ribosyl-L-homocysteine + Adenine (R00194, EC 3.2.2.9). Catalysed by adenosylhomocysteine nucleosidase: mtnN.
L-Homoserine => O-Acetyl-L-homoserine. Acetyl-CoA + L-Homoserine <=> CoA + O-Acetyl-L-homoserine (R01776, EC 2.3.1.31). Catalysed by homoserine O-acetyltransferase/O-succinyltransferase: L3Q70_16105; homoserine O-succinyltransferase/O-acetyltransferase: metA.
O-Acetyl-L-homoserine => L-Homocysteine. O-Acetyl-L-homoserine + Thiosulfate + Thioredoxin + H+ <=> L-Homocysteine + Sulfite + Thioredoxin disulfide + Acetate (R02026). Catalysed by cystathionine gamma-synthase: metB.
O-Acetyl-L-homoserine => L-Cystathionine. O-Acetyl-L-homoserine + L-Cysteine <=> L-Cystathionine + Acetate (R03217, EC 2.5.1.48). Catalysed by cystathionine gamma-synthase: metB.
O-Succinyl-L-homoserine => 2-Oxobutanoate. O-Succinyl-L-homoserine + H2O <=> 2-Oxobutanoate + Succinate + Ammonia (R00999, EC 2.5.1.48). Catalysed by cystathionine gamma-synthase: metB.
(S)-2-Aminobutanoate => gamma-L-Glutamyl-L-2-aminobutyrate. ATP + L-Glutamate + (S)-2-Aminobutanoate <=> ADP + Orthophosphate + gamma-L-Glutamyl-L-2-aminobutyrate (R10993, EC 6.3.2.2). Catalysed by glutamate---cysteine ligase: gshA (L3Q70_05595).
O-Succinyl-L-homoserine => L-Homocysteine. O-Succinyl-L-homoserine + Hydrogen sulfide <=> L-Homocysteine + Succinate (R01288, EC 2.5.1.48). Catalysed by cystathionine gamma-synthase: metB.
O-Phospho-L-serine <=> 3-Phosphonooxypyruvate. O-Phospho-L-serine + 2-Oxoglutarate <=> 3-Phosphonooxypyruvate + L-Glutamate (R04173, EC 2.6.1.52). Catalysed by phosphoserine aminotransferase: serC (L3Q70_08010).
3-Phosphonooxypyruvate <=> 3-Phospho-D-glycerate. 3-Phospho-D-glycerate + NAD+ <=> 3-Phosphonooxypyruvate + NADH + H+ (R01513, EC 1.1.1.95). Catalysed by D-3-phosphoglycerate dehydrogenase / 2-oxoglutarate reductase: serA (L3Q70_03800).
O-Phospho-L-serine => L-Cysteine. O-Phospho-L-serine + Hydrogen sulfide <=> L-Cysteine + Orthophosphate (R07274, EC 2.5.1.47). Catalysed by cysteine synthase: cysK.
(2R)-3-Sulfolactate <=> 3-Sulfopyruvate. (2R)-3-Sulfolactate + NAD+ <=> 3-Sulfopyruvate + NADH + H+ (R07136, EC 1.1.1.37). Catalysed by malate dehydrogenase: mdh (L3Q70_02715).

[Modules complete in this genome]
Cysteine biosynthesis, serine => cysteine (M00021)
